Phospholipid Biosynthesis CL(15:0cyclo/14:0/16:1(9Z)/16:1(9Z)) (PW755570)

Organism: Escherichia coli
Category: Metabolic

Description
Phospholipids are membrane components in E. coli. The major phospholipids of E. coli are phosphatidylethanolamine, phosphatidylglycerol and cardiolipin. All phospholipids contain sn-glycerol-3-phosphate esterified with fatty acids at the sn-1 and sn-2 positions. The reaction starts from a glycerone phosphate (dihydroxyacetone phosphate) produced in glycolysis. The glycerone phosphate is transformed to a sn-glycerol 3-phosphate (glycerol 3 phosphate) by NADPH driven glycerol-3-phosphate dehydrogenase. Sn-glycerol 3-phosphate is transformed to a 1-acyl-sn-glycerol 3-phosphate(1-oleyl-2-lyso-phosphatidate , 1-palmitoylglycerol 3-phosphate , 1-stearoyl-sn-glycerol 3-phosphate). This can be achieve by a sn-glycerol-3-phosphate 1-0-acyltransferase that interacts either with a long-chain acyl-CoA or with an acyl-[acp]. The 1-acyl-sn-glycerol 3-phosphate is transformed into a 1,2-diacyl-sn-glycerol 3-phosphate through a 1-acylglycerol-3-phosphate O-acyltransferase. This compound is then converted into a CPD-diacylglycerol through a CTP (phosphatidate cytididyltransferase. CPD-diacylglycerol can be transformed either to a L-1-phosphatidylserine or a L-1-phosphatidylglycerol-phosphate through a phosphatidylserine synthase or a phosphatidylglycerophosphate synthase respectively. The L-1-phosphatidylserine transforms into L-1-phosphatidylethanolamine through a phosphatidylserine decarboxylase, o the other hand L-1-phosphatidylglycerol-phosphate gets transformed into a L-1-phosphatidyl-glycerol through a phosphatidylglycerophosphatase. These 2 products combines produce a cardiolipin and a ethanolamine. The L-1 phosphatidyl-glycerol can also interact with cardiolipin synthase resulting in a glycerol and a cardiolipin.

Reactions among these elements
1. Dihydroxyacetone phosphate + Hydrogen Ion + NADPH => NADP + Glycerol 3-phosphate; catalyst: glycerol-3-phosphate dehydrogenase (aerobic) (gpsA)

Proteins
Glycerol-3-phosphate dehydrogenase [NAD(P)+] (gpsA, P0A6S7); Glycerol-3-phosphate acyltransferase (plsB, P0A7A7); 1-acyl-sn-glycerol-3-phosphate acyltransferase (plsC, P26647); Phosphatidate cytidylyltransferase (cdsA, P0ABG1); CDP-diacylglycerol--serine O-phosphatidyltransferase (pssA, P23830); Phosphatidylserine decarboxylase proenzyme (psd, P0A8K1); CDP-diacylglycerol--glycerol-3-phosphate 3-phosphatidyltransferase (pgsA, P0ABF8); Phosphatidylglycerophosphatase B (pgpB, P0A924); Phosphatidylglycerophosphatase A (pgpA, P18200); Cardiolipin synthase C (clsC, P75919)

Metabolites
Carbon dioxide; Coenzyme A; Cytidine monophosphate; Cytidine triphosphate; Dihydroxyacetone phosphate; Ethanolamine; Glycerol 3-phosphate; Hydrogen Ion; L-Serine; NADP; NADPH; Phosphate; Pyrophosphate; Water

References
PMID 26443744